Pyrimidine synthesis in Streptococcus agalactiae MRI Z1 205
Subsystem of AGORA2 Streptococcus agalactiae MRI Z1 205, a genome-scale metabolic model of Streptococcus agalactiae MRI Z1 205, version 2.01. It holds 22 reactions and 20 genes.

1. Carbamoyl-Phosphate Synthase (Glutamine-Hydrolysing) (CBPS), EC 6.3.5.5
   2 ATP + L-glutamine + H2O + Bicarbonate → 2 ADP + Carbamoyl phosphate + L-glutamate + 2 H+ + phosphate  (cytosol)
   Genes: 1154842.3.1443_1.peg or 1154842.3.1444_4.peg or 1154842.3.1915_4.peg or 1154842.3.1916_1.peg
   Rhea 18636; KEGG R00575; MetaNetX MNXR96485

2. aspartate carbamoyltransferase (ASPCT), EC 2.1.3.2
   L-aspartate + Carbamoyl phosphate → N-Carbamoyl-L-aspartate + H+ + phosphate  (cytosol)
   Genes: 1154842.3.1914_5.peg
   Rhea 20016; KEGG R01397; MetaNetX MNXR96080

3. Dihydroorotase (DHORTS), EC 3.5.2.3
   (S)-dihydroorotate + H2O ⇌ N-Carbamoyl-L-aspartate + H+  (cytosol)
   Genes: 1154842.3.1740_6.peg or 1154842.3.1913_6.peg
   Rhea 24299; KEGG R01993; MetaNetX MNXR97428

4. CTP Synthase (Glutamine) (CTPS2), EC 6.3.4.2
   ATP + L-glutamine + H2O + UTP → ADP + CTP + L-glutamate + 2 H+ + phosphate  (cytosol)
   Genes: 1154842.3.861_19.peg
   Rhea 26429; KEGG R00573; MetaNetX MNXR96945

5. Fumarate dependent DHORD (DHORDfum), EC 1.3.98.1
   (S)-dihydroorotate + Fumarate → Orotate + Succinate  (cytosol)
   Genes: 1154842.3.372_9.peg

6. Orotidine-5-phosphate pyrophosphate phosphoribosyltransferase (OROTPT), EC 2.4.2.10
   Orotate + 5-Phospho-alpha-D-ribose 1-diphosphate → Orotidine 5-phosphate + Diphosphate  (cytosol)
   Genes: 1154842.3.1912_13.peg
   MetaNetX MNXR69599

7. Orotidine-5-Phosphate Decarboxylase (OMPDC), EC 4.1.1.23
   H+ + Orotidine 5-phosphate → CO2 + UMP  (cytosol)
   Genes: 1154842.3.1911_14.peg
   Rhea 11599; KEGG R00965; MetaNetX MNXR102190

8. Uridine Kinase (ATP:Uridine) (URIK1), EC 2.7.1.213, 2.7.1.48
   ATP + Uridine → ADP + H+ + UMP  (cytosol)
   Genes: SAG0118_RS0105520 or udk
   KEGG R00964; MetaNetX MNXR105162

9. cytidine kinase (dCTP:Cytidine) (URIK10), EC 2.7.1.48
   Cytidine + dCTP → CMP + dCDP + H+  (cytosol)
   Genes: SAG0118_RS0105520
   MetaNetX MNXR73903

10. cytidine kinase (dUTP:Cytidine) (URIK11), EC 2.7.1.48
   Cytidine + dUTP → CMP + dUDP + H+  (cytosol)
   Genes: SAG0118_RS0105520
   MetaNetX MNXR73904

11. cytidine kinase (dATP:Cytidine) (URIK12), EC 2.7.1.48
   Cytidine + dATP → CMP + dADP + H+  (cytosol)
   Genes: SAG0118_RS0105520
   MetaNetX MNXR59265

12. cytidine kinase (dGTP:Cytidine) (URIK13), EC 2.7.1.48
   Cytidine + dGTP → CMP + dGDP + H+  (cytosol)
   Genes: SAG0118_RS0105520
   MetaNetX MNXR73843

13. cytidine kinase (dTTP:Cytidine) (URIK14), EC 2.7.1.48
   Cytidine + dTTP → CMP + dTDP + H+  (cytosol)
   Genes: SAG0118_RS0105520
   MetaNetX MNXR73844

14. uridine kinase (GTP:Uridine) (URIK2), EC 2.7.1.48
   GTP + Uridine → GDP + H+ + UMP  (cytosol)
   Genes: SAG0118_RS0105520 or udk
   KEGG R00968; MetaNetX MNXR105163

15. uridine kinase (ITP:Uridine) (URIK3), EC 2.7.1.48
   ITP(3-) + Uridine → H+ + IDP(3-) + UMP  (cytosol)
   Genes: SAG0118_RS0105520 or udk
   KEGG R00970; MetaNetX MNXR105164

16. uridine kinase (UTP:Uridine) (URIK4), EC 2.7.1.48
   Uridine + UTP → H+ + UDP + UMP  (cytosol)
   Genes: SAG0118_RS0105520
   MetaNetX MNXR73712

17. uridine kinase (dCTP:Uridine) (URIK5), EC 2.7.1.48
   dCTP + Uridine → dCDP + H+ + UMP  (cytosol)
   Genes: SAG0118_RS0105520
   MetaNetX MNXR73895

18. uridine kinase (dUTP:Uridine) (URIK6), EC 2.7.1.48
   dUTP + Uridine → dUDP + H+ + UMP  (cytosol)
   Genes: SAG0118_RS0105520
   MetaNetX MNXR73896

19. uridine kinase (dATP:Uridine) (URIK7), EC 2.7.1.48
   dATP + Uridine → dADP + H+ + UMP  (cytosol)
   Genes: SAG0118_RS0105520
   MetaNetX MNXR59266

20. uridine kinase (dGTP:Uridine) (URIK8), EC 2.7.1.48
   dGTP + Uridine → dGDP + H+ + UMP  (cytosol)
   Genes: SAG0118_RS0105520
   MetaNetX MNXR73814

21. uridine kinase (dTTP:Uridine) (URIK9), EC 2.7.1.48
   dTTP + Uridine → dTDP + H+ + UMP  (cytosol)
   Genes: SAG0118_RS0105520
   MetaNetX MNXR73845

22. yUMP synthetase (YUMPS), EC 4.2.1.70
   alpha-D-Ribose 5-phosphate + uracil ⇌ H2O + Pseudouridine 5-phosphate  (cytosol)
   Genes: (SAG0118_RS0110045 and SAG0118_RS0104495) or (SAG0118_RS0107435 and unknown genes and (WP_001222207.1 or SAG0118_RS0108475) and (SAG0118_RS0107975 or SAG0118_RS0105640))
   MetaNetX MNXR70083